Glyoxylate and dicarboxylate metabolism in Arthrobacter phenanthrenivorans (strain DSM 18606 / JCM 16027 / LMG 23796 / Sphe3)
Subsystem of Path2Models BMID000000141893, a genome-scale metabolic model of Arthrobacter phenanthrenivorans (strain DSM 18606 / JCM 16027 / LMG 23796 / Sphe3). It holds 26 reactions and 72 genes.
The model assigns no subsystems; reactions are grouped by the KEGG pathway of their KEGG reaction, so a group may be only a fragment of its pathway. Arrows are two-way because the pipeline did not curate directions.

- H2O + cis-aconitate(3-) <-> isocitrate(3-) in the intracellular. isocitrate hydro-lyase (cis-aconitate-forming) (EC 4.2.1.3), encoded by Asphe3_16180.
- isocitrate(3-) <-> succinate(2-) + glyoxylate in the intracellular. isocitrate glyoxylate-lyase (succinate-forming) (EC 4.1.3.1), encoded by Asphe3_06080.
- H2O + acetyl-CoA(4-) + glyoxylate <-> H(+) + CoA + (S)-malate in the intracellular. acetyl-CoA:glyoxylate C-acetyltransferase (thioester-hydrolysing, carboxymethyl-forming) (EC 2.3.3.9, 4.1.3.2), encoded by Asphe3_06070 or Asphe3_30800 or Asphe3_33490 or MetaCyc_GJHZ_607_MONOMER or MetaCyc_GJHZ_3072_MONOMER or MetaCyc_GJHZ_3341_MONOMER.
- CoA + ATP + (S)-malate <-> (S)-malyl-CoA + ADP + phosphate in the intracellular. (S)-Malate:CoA ligase (ADP-forming) (EC 6.2.1.9), encoded by MetaCyc_GJHZ_851_MONOMER.
- acetyl-CoA(4-) + glyoxylate <-> (S)-malyl-CoA in the intracellular. (3S)-3-carboxy-3-hydroxypropanoyl-CoA glyoxylate-lyase (acetyl-CoA-forming) (EC 4.1.3.24), no gene assigned.
- H(+) + NADH(2-) + oxaloacetate <-> NAD(+) + (S)-malate in the intracellular. (S)-malate:NAD+ oxidoreductase (EC 1.1.1.299, 1.1.1.37, 1.1.1.38), encoded by MetaCyc_GJHZ_3794_MONOMER.
- H(+) + NADH(2-) + 2-hydroxy-3-oxopropanoate <-> D-glycerate + NAD(+) in the intracellular. (R)-Glycerate:NAD+ oxidoreductase (EC 1.1.1.-, 1.1.1.60), encoded by Asphe3_35750 or MetaCyc_GJHZ_3565_MONOMER.
- H(+) + 3-phospho-D-glycerate + ADP <-> D-glycerate + ATP in the intracellular. ATP:(R)-glycerate 3-phosphotransferase (EC 2.7.1.31), encoded by Asphe3_01110 or Asphe3_02520 or Asphe3_35770 or MetaCyc_GJHZ_111_MONOMER or MetaCyc_GJHZ_252_MONOMER or MetaCyc_GJHZ_3567_MONOMER.
- H(+) + 2-hydroxy-3-oxopropanoate + NADPH <-> D-glycerate + NADP(+) in the intracellular. (R)-Glycerate:NADP+ oxidoreductase (EC 1.1.1.60), encoded by Asphe3_35750 or MetaCyc_GJHZ_3565_MONOMER.
- H(+) + 3-hydroxypyruvate + NADPH <-> D-glycerate + NADP(+) in the intracellular. D-Glycerate:NADP+ 2-oxidoreductase (EC 1.1.1.79, 1.1.1.81, 1.1.1.92), encoded by MetaCyc_GJHZ_2397_MONOMER.
- glycine + (6S)-5,6,7,8-tetrahydrofolate + NAD(+) <-> NADH(2-) + CO(2) + NH4(+) + (6R)-5,10-methylenetetrahydrofolate in the intracellular. glycine synthase (EC 1.4.4.2, 1.8.1.4, 2.1.2.10), encoded by Asphe3_15220 or Asphe3_34230 or Asphe3_08010 or Asphe3_34240 or MetaCyc_GJHZ_3416_MONOMER.
- H(+) + 2 glyoxylate <-> CO(2) + 2-hydroxy-3-oxopropanoate in the intracellular. glyoxylate carboxy-lyase (dimerizing; tartronate-semialdehyde-forming) (EC 4.1.1.47), encoded by Asphe3_35760 or MetaCyc_GJHZ_3566_MONOMER.
- 3-hydroxypyruvate <-> 2-hydroxy-3-oxopropanoate in the intracellular. hydroxypyruvate aldose-ketose-isomerase (EC 5.3.1.22), encoded by Asphe3_01680 or Asphe3_08720 or Asphe3_35740 or MetaCyc_GJHZ_168_MONOMER or MetaCyc_GJHZ_869_MONOMER or MetaCyc_GJHZ_3564_MONOMER.
- (6R)-5,10-methylenetetrahydrofolate + H2O + glycine <-> L-serine + (6S)-5,6,7,8-tetrahydrofolate in the intracellular. 5,10-Methylenetetrahydrofolate:glycine hydroxymethyltransferase (EC 2.1.2.1), encoded by Asphe3_02160 or Asphe3_11490 or Asphe3_34220 or Asphe3_08010 or Asphe3_34240 or MetaCyc_GJHZ_216_MONOMER or MetaCyc_GJHZ_1146_MONOMER or MetaCyc_GJHZ_3414_MONOMER.
- L-serine + glyoxylate <-> glycine + 3-hydroxypyruvate in the intracellular. L-Serine:glyoxylate aminotransferase (EC 2.6.1.45), encoded by Asphe3_02160 or Asphe3_11490 or Asphe3_34220.
- H2O + 10-formyltetrahydrofolate(2-) <-> H(+) + formate + (6S)-5,6,7,8-tetrahydrofolate in the intracellular. 10-Formyltetrahydrofolate amidohydrolase (EC 3.5.1.10), encoded by Asphe3_02100 or Asphe3_02280 or Asphe3_11480 or MetaCyc_GJHZ_210_MONOMER or MetaCyc_GJHZ_228_MONOMER or MetaCyc_GJHZ_1145_MONOMER.
- H(+) + L-glutamine zwitterion + ADP + phosphate <-> NH4(+) + ATP + L-glutamate in the intracellular. L-Glutamate:ammonia ligase (ADP-forming) (EC 6.3.1.2), encoded by Asphe3_15720 or Asphe3_15760 or Asphe3_06720 or MetaCyc_GJHZ_1570_MONOMER or MetaCyc_GJHZ_1569_MONOMER or MetaCyc_GJHZ_1573_MONOMER.
- AH2 + glyoxylate <-> glycolate + an oxidized electron acceptor in the intracellular. glycolate:acceptor 2-oxidoreductase (EC 1.1.99.14), encoded by MetaCyc_GJHZ_782_MONOMER or MetaCyc_GJHZ_3070_MONOMER.
- H2O + 2-phosphonatoglycolate(3-) <-> glycolate + phosphate in the intracellular. 2-Phosphoglycolate phosphohydrolase (EC 3.1.3.18), encoded by Asphe3_17990.
- H2O + cis-aconitate(3-) <-> citrate in the intracellular. citrate hydro-lyase (cis-aconitate-forming) (EC 4.2.1.3, 4.2.1.4), encoded by Asphe3_16180 or MetaCyc_GJHZ_1615_MONOMER.
- H2O + acetyl-CoA(4-) + oxaloacetate <-> H(+) + CoA + citrate in the intracellular. acetyl-CoA:oxaloacetate C-acetyltransferase (thioester-hydrolysing) (EC 2.3.3.1, 2.3.3.3, 4.1.3.7), encoded by Asphe3_15040 or Asphe3_26730 or Asphe3_13820 or Asphe3_28740 or MetaCyc_GJHZ_1501_MONOMER or MetaCyc_GJHZ_2665_MONOMER.
- CoA + acetoacetyl-CoA(4-) <-> 2 acetyl-CoA(4-) in the intracellular. Acetyl-CoA:acetyl-CoA C-acetyltransferase (EC 2.3.1.16, 2.3.1.9), encoded by Asphe3_05390 or Asphe3_18290 or Asphe3_18660 or Asphe3_28310.
- H(+) + (S)-methylmalonyl-CoA(5-) + ADP + phosphate <-> ATP + bicarbonate + propionyl-CoA(4-) in the intracellular. Propanoyl-CoA:carbon-dioxide ligase (ADP-forming) (EC 6.4.1.3), encoded by Asphe3_12900.
- 2 H(+) + 3-phospho-D-glycerate + 2-phosphonatoglycolate(3-) <-> D-ribulose 1,5-bisphosphate(4-) + dioxygen in the intracellular. D-Ribulose 1,5-bisphosphate oxygenase (EC 4.1.1.-, 4.1.1.39), encoded by Asphe3_06200.
- 2 H2O + dioxygen <-> 2 hydrogen peroxide in the intracellular. hydrogen-peroxide:hydrogen-peroxide oxidoreductase (EC 1.11.1.21, 1.11.1.6), encoded by Asphe3_11330 or Asphe3_29090 or MetaCyc_GJHZ_1130_MONOMER or MetaCyc_GJHZ_2901_MONOMER or MetaCyc_GJHZ_3484_MONOMER.
- H2O + crotonoyl-CoA(4-) <-> (R)-3-hydroxybutanoyl-CoA(4-) in the intracellular. (3R)-3-Hydroxybutanoyl-CoA hydro-lyase (EC 1.1.1.36, 4.2.1.55), encoded by MetaCyc_GJHZ_525_MONOMER.

Genes: Asphe3_16180, MetaCyc_GJHZ_1615_MONOMER, Asphe3_15040, Asphe3_26730, Asphe3_13820, Asphe3_28740, MetaCyc_GJHZ_1501_MONOMER, MetaCyc_GJHZ_2665_MONOMER, Asphe3_05390, Asphe3_18290, Asphe3_18660, Asphe3_28310, Asphe3_15720, Asphe3_15760, Asphe3_06720, MetaCyc_GJHZ_1570_MONOMER, MetaCyc_GJHZ_1569_MONOMER, MetaCyc_GJHZ_1573_MONOMER, Asphe3_01110, Asphe3_02520, Asphe3_35770, MetaCyc_GJHZ_111_MONOMER, MetaCyc_GJHZ_252_MONOMER, MetaCyc_GJHZ_3567_MONOMER, Asphe3_02160, Asphe3_11490, Asphe3_34220, Asphe3_08010, Asphe3_34240, MetaCyc_GJHZ_216_MONOMER, MetaCyc_GJHZ_1146_MONOMER, MetaCyc_GJHZ_3414_MONOMER, Asphe3_12900, Asphe3_06070, Asphe3_30800, Asphe3_33490, MetaCyc_GJHZ_607_MONOMER, MetaCyc_GJHZ_3072_MONOMER, MetaCyc_GJHZ_3341_MONOMER, Asphe3_01680, Asphe3_08720, Asphe3_35740, MetaCyc_GJHZ_168_MONOMER, MetaCyc_GJHZ_869_MONOMER, MetaCyc_GJHZ_3564_MONOMER, Asphe3_06080, Asphe3_02100, Asphe3_02280, Asphe3_11480, MetaCyc_GJHZ_210_MONOMER, MetaCyc_GJHZ_228_MONOMER, MetaCyc_GJHZ_1145_MONOMER, Asphe3_35750, MetaCyc_GJHZ_3565_MONOMER, Asphe3_35760, MetaCyc_GJHZ_3566_MONOMER, Asphe3_17990, Asphe3_15220, Asphe3_34230, MetaCyc_GJHZ_3416_MONOMER, Asphe3_11330, Asphe3_29090, MetaCyc_GJHZ_1130_MONOMER, MetaCyc_GJHZ_2901_MONOMER, MetaCyc_GJHZ_3484_MONOMER, Asphe3_06200, MetaCyc_GJHZ_782_MONOMER, MetaCyc_GJHZ_3070_MONOMER, MetaCyc_GJHZ_525_MONOMER, MetaCyc_GJHZ_2397_MONOMER, MetaCyc_GJHZ_851_MONOMER, MetaCyc_GJHZ_3794_MONOMER